Methylglyoxal Metabolism in Escherichia coli (genome 562.13783)
Subsystem of BiGGr 562_13783, a genome-scale metabolic model of Escherichia coli (genome 562.13783). It holds 9 reactions and 11 genes.
The model file names no subsystems; reactions are grouped by the subsystem or pathway that their identifiers have in BiGG, VMH, KEGG or MetaCyc, so a group may be only a fragment of its pathway.

- glycerone phosphate(2-) => methylglyoxal + hydrogenphosphate in the cytosol. methylglyoxal synthase (EC 4.2.3.3), encoded by JHIPOGAN_05003.
- glutathionate(1-) + methylglyoxal => (R)-S-lactoylglutathionate(1-) in the cytosol. lactoylglutathione lyase (EC 4.4.1.5), encoded by JHIPOGAN_03634.
- water + (R)-S-lactoylglutathionate(1-) => glutathionate(1-) + hydron + (R)-lactate in the cytosol. hydroxyacylglutathione hydrolase (EC 3.1.2.6), encoded by JHIPOGAN_00604.
- hydron + methylglyoxal + NADPH(4-) => hydroxyacetone + NADP(3-) in the cytosol. aldose reductase (methylglyoxal) (EC 1.1.1, 1.1.1.-), encoded by JHIPOGAN_02319 or JHIPOGAN_00609 or JHIPOGAN_03803 or JHIPOGAN_02309 or JHIPOGAN_00530.
- hydron + methylglyoxal + NADPH(4-) => (S)-lactaldehyde + NADP(3-) in the cytosol. L-Lactaldehyde:NADP+ 1-oxidoreductase (EC 1.1.1.283, 1.2.1.49), no gene assigned.
- hydron + methylglyoxal + NADH(2-) => (R)-lactaldehyde + NAD(1-) in the cytosol. D-Lactaldehyde:NAD+ 1-oxidoreductase (EC 1.1.1.78, 1.1.1.79), encoded by JHIPOGAN_01344.
- hydron + methylglyoxal + NADH(2-) => hydroxyacetone + NAD(1-) in the cytosol. aldose reductase (methylglyoxal) (nadh), encoded by GAP.
- water + methylglyoxal => hydron + (R)-lactate in the cytosol. glyoxalase III (EC 4.2.1.130), encoded by JHIPOGAN_04031.
- ammonioacetone + water + dioxygen => hydrogen peroxide + methylglyoxal + ammonium in the cytosol. Aminoacetone:oxygen oxidoreductase(deaminating)(flavin-containing) (EC 1.4.3.21, 1.4.3.4, 1.4.3.6), no gene assigned.

Genes: JHIPOGAN_05003, JHIPOGAN_03634, JHIPOGAN_04031, JHIPOGAN_00604, JHIPOGAN_02319, JHIPOGAN_00609, JHIPOGAN_03803, JHIPOGAN_02309, JHIPOGAN_00530, JHIPOGAN_01344, GAP